One subsystem of Stanieria-Cyanosphaera (paromita98/RECONSTRUCTION-OF-GENOME-SCALE-METABOLIC-MODEL), a genome-scale metabolic model of Stanieria cyanosphaera: 26 reactions and 2 genes.

1. 2,5-dioxopentanoate:NADP+ 5-oxidoreductase, EC 1.2.1.26
   H2O + NADP + 2,5-Dioxopentanoate <-> 2 H+ + 2-Oxoglutarate + NADPH  (cytosol)
   Genes: NC_019748_1_2866264_2867790

2. Acetaldehyde:NAD+ oxidoreductase, EC 1.2.1.3, 1.1.1.70
   H2O + NAD + Acetaldehyde -> 2 H+ + NADH + Acetate  (cytosol)
   Genes: NC_019748_1_2866264_2867790

3. Acetate:CoA ligase (AMP-forming), EC 6.2.1.1
   ATP + CoA + Acetate -> PPi + H+ + AMP + Acetyl-CoA  (cytosol)
   Genes: NC_019748_1_3292701_3294653

4. ATP:acetate adenylyltransferase, EC 6.2.1.1
   ATP + Acetate -> PPi + Acetyl adenylate  (cytosol)
   Genes: NC_019748_1_3292701_3294653

5. acetyl adenylate:CoA acetyltransferase, EC 6.2.1.1
   CoA + Acetyl adenylate -> H+ + AMP + Acetyl-CoA  (cytosol)
   Genes: NC_019748_1_3292701_3294653

6. 3-aminopropanal:NAD+ oxidoreductase, EC 1.2.1.3, 1.1.1.70
   2 H+ + NADH + beta-Alanine <-> H2O + NAD + 3-Aminopropanal  (cytosol)
   Genes: NC_019748_1_2866264_2867790

7. D-Glyceraldehyde:NAD+ oxidoreductase, EC 1.2.1.3, 1.1.1.70
   H2O + NAD + D-Glyceraldehyde -> 2 H+ + NADH + Glycerate  (cytosol)
   Genes: NC_019748_1_2866264_2867790

8. 4-Aminobutyraldehyde:NAD+ oxidoreductase, EC 1.2.1.3, 1.1.1.70
   H2O + NADP + 4-Aminobutanal -> 2 H+ + NADPH + GABA  (cytosol)
   Genes: NC_019748_1_2866264_2867790

9. 4-aminobutanal:NAD+ 1-oxidoreductase, EC 1.2.1.3, 1.1.1.70
   H2O + NAD + 4-Aminobutanal -> 2 H+ + NADH + GABA  (cytosol)
   Genes: NC_019748_1_2866264_2867790

10. Indole-3-acetaldehyde:NAD+ oxidoreductase, EC 1.2.1.3, 1.1.1.70
   H2O + NAD + Indoleacetaldehyde <-> 2 H+ + NADH + Indoleacetate  (cytosol)
   Genes: NC_019748_1_2866264_2867790

11. 2-Propyn-1-al:NAD+ oxidoreductase, EC 1.2.1.3, 1.1.1.70
   H2O + NAD + 2-Propyn-1-al <-> 2 H+ + NADH + Propynoate  (cytosol)
   Genes: NC_019748_1_2866264_2867790

12. D-Glucuronolactone:NAD+ oxidoreductase, EC 1.2.1.3, 1.1.1.70
   2 H2O + NAD + Glucurone -> 3 H+ + NADH + D-Glucarate  (cytosol)
   Genes: NC_019748_1_2866264_2867790

13. 4-Trimethylammoniobutanal:NAD+ 1-oxidoreductase, EC 1.2.1.47
   H2O + NAD + 4-Trimethylammoniobutanal <-> 2 H+ + NADH + gamma-butyrobetaine  (cytosol)
   Genes: NC_019748_1_2866264_2867790

14. 3,4-Dihydroxyphenylacetaldehyde:NAD+ oxidoreductase, EC 1.2.1.3, 1.1.1.70
   H2O + NAD + Protocatechuatealdehyde <-> 2 H+ + NADH + Homoprotocatechuate  (cytosol)
   Genes: NC_019748_1_2866264_2867790

15. (S)-Methylmalonate semialdehyde:NAD+ oxidoreductase, EC 1.2.1.3, 1.1.1.70
   H2O + NAD + 3-Oxo-2-methylpropanoate <-> 2 H+ + NADH + Methylmalonate  (cytosol)
   Genes: NC_019748_1_2866264_2867790

16. Imidazole acetaldehyde:NAD+ oxidoreductase, EC 1.2.1.3, 1.1.1.70
   H2O + NAD + Imidazole acetaldehyde <-> 2 H+ + NADH + 4-Imidazoleacetate  (cytosol)
   Genes: NC_019748_1_2866264_2867790

17. 3alpha,7alpha-Dihydroxy-5beta-cholestan-26-al:NAD+ oxidoreductase, EC 1.2.1.3, 1.1.1.70
   H2O + NAD + 3alpha,7alpha-Dihydroxy-5beta-cholestan-26-al <-> 2 H+ + NADH + 3alpha,7alpha-Dihydroxy-5beta-cholestanate  (cytosol)
   Genes: NC_019748_1_2866264_2867790

18. 3,4-Dihydroxymandelaldehyde:NAD+ oxidoreductase, EC 1.2.1.3, 1.1.1.70
   H2O + NAD + 3,4-Dihydroxymandelaldehyde <-> 2 H+ + NADH + Dihydroxymandelic acid  (cytosol)
   Genes: NC_019748_1_2866264_2867790

19. 3-Methoxy-4-hydroxyphenylglycolaldehyde:NAD+ oxidoreductase, EC 1.2.1.3, 1.1.1.70
   H2O + NAD + 3-Methoxy-4-hydroxyphenylglycolaldehyde <-> 2 H+ + NADH + Vanillylmandelic acid  (cytosol)
   Genes: NC_019748_1_2866264_2867790

20. 5-Hydroxyindoleacetaldehyde:NAD+ oxidoreductase, EC 1.2.1.3, 1.1.1.70
   H2O + NAD + 5-Hydroxyindoleacetaldehyde <-> 2 H+ + NADH + 5-Hydroxyindoleacetate  (cytosol)
   Genes: NC_019748_1_2866264_2867790

21. N4-Acetylaminobutanal:NAD+ oxidoreductase, EC 1.2.1.3, 1.1.1.70
   H2O + NAD + N4-Acetylaminobutanal <-> 2 H+ + NADH + 4-Acetamidobutanoate  (cytosol)
   Genes: NC_019748_1_2866264_2867790

22. Chloroacetaldehyde:NAD+ oxidoreductase, EC 1.2.1.3, 1.1.1.70
   H2O + NAD + 2-Chloroethanal <-> 2 H+ + NADH + Chloroacetic acid  (cytosol)
   Genes: NC_019748_1_2866264_2867790

23. Aldehyde:NAD+ oxidoreductase, EC 1.2.1.3, 1.1.1.70
   H2O + NAD + Perillaldehyde <-> 2 H+ + NADH + Perillic acid  (cytosol)
   Genes: NC_019748_1_2866264_2867790

24. 1-octanal dehydrogenase (NAD+), EC 1.2.1.3, 1.1.1.70
   H2O + NAD + octanal <-> 2 H+ + NADH + octanoate  (cytosol)
   Genes: NC_019748_1_2866264_2867790

25. fatty aldehyde dehydrogenase, EC 1.2.1.3, 1.1.1.70
   H2O + NAD + 1-Octanal <-> 2 H+ + NADH + octanoate  (cytosol)
   Genes: NC_019748_1_2866264_2867790

26. 3-Butyn-1-al:NAD+ oxidoreductase, EC 1.2.1.3, 1.1.1.70
   H2O + NAD + 3-Butyn-1-al <-> 2 H+ + NADH + 3-Butynoate  (cytosol)
   Genes: NC_019748_1_2866264_2867790

Genes: NC_019748_1_3292701_3294653, NC_019748_1_2866264_2867790

Subsystem: ethanol degradation III